One subsystem of EMBL GEMs Paenibacillus antibioticophila GD11, a genome-scale metabolic model of Paenibacillus antibioticophila GD11: 20 reactions and 19 genes.
The model file names no subsystems; reactions are grouped by the subsystem or pathway that their identifiers have in BiGG, VMH, KEGG or MetaCyc, so a group may be only a fragment of its pathway.

- L-Aspartate + GTP + IMP => N6-(1,2-Dicarboxyethyl)-AMP + GDP + 2 H+ + Phosphate in the cytosol. Adenylosuccinate synthase (EC 6.3.4.4), encoded by WP_044481546.1.
- N6-(1,2-Dicarboxyethyl)-AMP <=> AMP + Fumarate in the cytosol. Adenylsuccinate lyase (EC 4.3.2.2), encoded by WP_044477178.1.
- (S)-2-[5-Amino-1-(5-phospho-D-ribosyl)imidazole-4-carboxamido]succinate <=> 5-Amino-1-(5-Phospho-D-ribosyl)imidazole-4-carboxamide + Fumarate in the cytosol. Adenylosuccinate lyase (EC 4.3.2.2), encoded by WP_044477178.1.
- 10-Formyltetrahydrofolate + 5-Amino-1-(5-Phospho-D-ribosyl)imidazole-4-carboxamide <=> 5-Formamido-1-(5-phospho-D-ribosyl)imidazole-4-carboxamide + 5,6,7,8-Tetrahydrofolate in the cytosol. Phosphoribosylaminoimidazolecarboxamide formyltransferase (EC 2.1.2.3), encoded by WP_044477186.1.
- 10-Formyltetrahydrofolate + N1-(5-Phospho-D-ribosyl)glycinamide <=> N2-Formyl-N1-(5-phospho-D-ribosyl)glycinamide + H+ + 5,6,7,8-Tetrahydrofolate in the cytosol. Phosphoribosylglycinamide formyltransferase (EC 2.1.2.2), encoded by WP_044477185.1.
- L-Aspartate + Carbamoyl phosphate => N-Carbamoyl-L-aspartate + H+ + Phosphate in the cytosol. Aspartate carbamoyltransferase (EC 2.1.3.2), encoded by WP_044479256.1.
- (S)-Dihydroorotate + H2O <=> N-Carbamoyl-L-aspartate + H+ in the cytosol. Dihydroorotase (EC 3.5.2.3), encoded by WP_044479255.1.
- ATP + L-Glutamine + H2O + UTP => ADP + CTP + L-Glutamate + 2 H+ + Phosphate in the cytosol. CTP synthase (glutamine) (EC 6.3.4.2), encoded by WP_044482665.1.
- (S)-Dihydroorotate + Ubiquinone-8 => Orotate + Ubiquinol-8 in the cytosol. Dihydoorotic acid dehydrogenase (quinone8), encoded by WP_044477829.1.
- Orotidine 5'-phosphate + Diphosphate <=> Orotate + 5-Phospho-alpha-D-ribose 1-diphosphate in the cytosol. Orotate phosphoribosyltransferase (EC 2.4.2.10), encoded by WP_044479251.1.
- L-Glutamine + H2O + 5-Phospho-alpha-D-ribose 1-diphosphate => L-Glutamate + Diphosphate + 5-Phospho-beta-D-ribosylamine in the cytosol. Glutamine phosphoribosyldiphosphate amidotransferase (EC 2.4.2.14), encoded by WP_044477183.1.
- ATP + Glycine + 5-Phospho-beta-D-ribosylamine <=> ADP + N1-(5-Phospho-D-ribosyl)glycinamide + H+ + Phosphate in the cytosol. Phosphoribosylglycinamide synthase (EC 6.3.4.13), encoded by WP_044477187.1.
- (S)-Dihydroorotate + Menaquinone 8 => Menaquinol 8 + Orotate in the cytosol. Dihydroorotic acid (menaquinone-8), encoded by WP_044477829.1 or (WP_044478708.1 and WP_044478709.1).
- (S)-Dihydroorotate + O2 => Hydrogen peroxide + Orotate in the cytosol. Dihydoorotic acid dehydrogenase  irreversible (EC 1.3.99.11), encoded by WP_044477829.1.
- H2O + IMP + Nicotinamide adenine dinucleotide => H+ + Nicotinamide adenine dinucleotide - reduced + Xanthosine 5'-phosphate in the cytosol. IMP dehydrogenase (EC 1.1.1.205), encoded by WP_044482635.1.
- ATP + L-Glutamine + H2O + Xanthosine 5'-phosphate => AMP + L-Glutamate + GMP + 2 H+ + Diphosphate in the cytosol. GMP synthase (EC 6.3.5.2), encoded by WP_044480124.1.
- DATP + GMP <=> DADP + GDP in the cytosol. Guanylate kinase  GMPdATP (EC 2.7.4.8), encoded by WP_044479180.1.
- H+ + Orotidine 5'-phosphate => CO2 + UMP in the cytosol. Orotidine-5'-phosphate decarboxylase (EC 4.1.1.23), encoded by WP_044479252.1.
- ATP + 2-(Formamido)-N1-(5-phospho-D-ribosyl)acetamidine => ADP + 5-amino-1-(5-phospho-D-ribosyl)imidazole + 2 H+ + Phosphate in the cytosol. Phosphoribosylaminoimidazole synthase (EC 6.3.3.1), encoded by WP_044477184.1.
- 5-amino-1-(5-phospho-D-ribosyl)imidazole-4-carboxylate + L-Aspartate + ATP => (S)-2-[5-Amino-1-(5-phospho-D-ribosyl)imidazole-4-carboxamido]succinate + ADP + H+ + Phosphate in the cytosol. Phosphoribosylaminoimidazolesuccinocarboxamide synthase (EC 6.3.2.6), encoded by WP_044477179.1.

Subsystem: Purine and Pyrimidine Biosynthesis